bin_133 (David-Lee86/min-com-choc): pentose phosphate pathway (oxidative branch) I
Organism: an organism or community that the file does not name
3 reactions and 3 genes.

- D-glucopyranose 6-phosphate + NADP+ -> 6-phospho D-glucono-1,5-lactone + NADPH + H+ in the cytosol. D-Glucose-6-phosphate:NADP+ 1-oxoreductase, encoded by bin_133_contig13_139141_140601_+.
- 6-phospho D-glucono-1,5-lactone + H2O -> H+ + D-gluconate 6-phosphate in the cytosol. 6-Phospho-D-glucono-1,5-lactone lactonohydrolase, encoded by bin_133_contig14_36448_37380_+.
- D-gluconate 6-phosphate + NADP+ -> D-ribulose 5-phosphate + CO2 + NADPH in the cytosol. 6-Phospho-D-gluconate:NADP+ 2-oxidoreductase (decarboxylating), encoded by bin_133_contig7_65327_66232_+.

Genes: bin_133_contig13_139141_140601_+, bin_133_contig7_65327_66232_+, bin_133_contig14_36448_37380_+